Reactions with no subsystem in Aspergillus fischeri (part 5 of 7)
Subsystem of Model Exported from COBRA Toolbox (Chao-NNU/Pan-genome-sacle-metabolic-model-of-Aspergillus), a genome-scale metabolic model of Aspergillus fischeri. It holds 1279 reactions and 601 genes.

718. D-arabinitol:NADP+ oxidoreductase (1.1.1.287)
   H+ + NADPH(4-) + D-ribulose => D-arabinitol + NADP(3-)  (cytosol)
   Genes: KAG2027919.1

719. xylitol:NADP+ oxidoreductase (1.1.1.307), EC 1.1.1.21
   H+ + NADPH(4-) + D-xylose => NADP(3-) + xylitol  (cytosol)
   Genes: KAG2027948.1

720. L-Tyrosine:oxygen oxidoreductase (deaminating) (1.4.3.2)
   H2O + dioxygen + L-tyrosine zwitterion => 3-(4-hydroxyphenyl)pyruvate + hydrogen peroxide + ammonium  (cytosol)
   Genes: KAG2004088.1 or KAG2022117.1 or KAG2012466.1

721. L-tyrosine carboxy-lyase (tyramine-forming) (4.1.1.25|4.1.1.28)
   H+ + L-tyrosine zwitterion => CO2 + tyraminium(1+)  (cytosol)
   Genes: KAG2019147.1

722. Tyramine:oxygen oxidoreductase(deaminating)(flavin-containing) (1.4.3.4|1.4.3.21|1.4.9.2)
   H2O + dioxygen + tyraminium(1+) => (4-hydroxyphenyl)acetaldehyde + hydrogen peroxide + ammonium  (cytosol)
   Genes: KAG2027685.1

723. L-Phenylalanine:oxygen oxidoreductase (deaminating) (1.4.3.2)
   H2O + dioxygen + L-phenylalanine zwitterion => hydrogen peroxide + ammonium + keto-phenylpyruvate  (cytosol)
   Genes: KAG2004088.1 or KAG2022117.1 or KAG2012466.1

724. L-phenylalanine carboxy-lyase (phenylethylamine-forming) (4.1.1.28|4.1.1.53)
   H+ + L-phenylalanine zwitterion => CO2 + 2-phenylethanaminium  (cytosol)
   Genes: KAG2019147.1

725. Phenethylamine:oxygen oxidoreductase (deaminating) (1.4.3.4|1.4.3.21)
   H2O + dioxygen + 2-phenylethanaminium => hydrogen peroxide + ammonium + phenylacetaldehyde  (cytosol)
   Genes: KAG2007668.1

726. L-phenylalanine ammonia-lyase (trans-cinnamate-forming) (4.3.1.24|4.3.1.25)
   L-phenylalanine zwitterion => trans-cinnamate(1-) + ammonium  (cytosol)
   Genes: KAG2021714.1

727. trans-cinnamate carboxy-lyase (4.1.1.102)
   trans-cinnamate(1-) + H+ => CO2 + vinylbenzene  (cytosol)
   Genes: KAG2021774.1

728. acetyl-CoA:carbon-dioxide ligase (ADP-forming) (6.4.1.2), EC 6.3.4.14
   acetyl-CoA(4-) + ATP(4-) + hydrogencarbonate => ADP(3-) + H+ + malonyl-CoA(5-) + phosphate  (cytosol)
   Genes: KAG2021689.1

729. acetyl-CoA hydrolase (3.1.2.1)
   acetyl-CoA(4-) + H2O => acetate + coenzyme A(4-) + H+  (cytosol)
   Genes: KAG2006428.1

730. ATP:(R)-mevalonate 5-phosphotransferase (2.7.1.36)
   ATP(4-) + (R)-mevalonate => (R)-5-phosphonatomevalonate(3-) + ADP(3-) + H+  (cytosol)
   Genes: KAG2024596.1

731. ATP:(R)-5-phosphomevalonate phosphotransferase (2.7.4.2)
   (R)-5-phosphonatomevalonate(3-) + ATP(4-) => (R)-5-diphosphonatomevalonate(4-) + ADP(3-)  (cytosol)
   Genes: KAG2012573.1

732. ATP:(R)-5-diphosphomevalonate carboxy-lyase (adding ATP) (4.1.1.33)
   (R)-5-diphosphonatomevalonate(4-) + ATP(4-) => ADP(3-) + CO2 + isopentenyl diphosphate + phosphate  (cytosol)
   Genes: KAG2024529.1

733. Dimethylallyl-diphosphate:isopentenyl-diphosphate dimethylallyltranstransferase (2.5.1.1)
   dimethylallyl diphosphate + isopentenyl diphosphate => geranyl diphosphate(3-) + diphosphate(3-)  (cytosol)

734. Geranyl-diphosphate:isopentenyl-diphosphate geranyltrans-transferase (2.5.1.10)
   geranyl diphosphate(3-) + isopentenyl diphosphate => 2-trans,6-trans-farnesyl diphosphate(3-) + diphosphate(3-)  (cytosol)
   Genes: KAG2026407.1

735. trans.trans-Farnesyl-diphosphate:isopentenyl-diphosphate farnesyltranstransferase (2.5.1.29)
   2-trans,6-trans-farnesyl diphosphate(3-) + isopentenyl diphosphate => geranylgeranyl diphosphate(3-) + diphosphate(3-)  (cytosol)
   Genes: KAG2012394.1

736. geranylgeranyl-diphosphate:geranylgeranyl-diphosphate geranylgeranyltransferase (15-cis-phytoene forming) (2.5.1.32)
   2 geranylgeranyl diphosphate(3-) => 15-cis-phytoene + 2 diphosphate(3-)  (cytosol)

737. geranylgeranyl-diphosphate:isopentenyl-diphosphate transtransferase (2.5.1.81)
   geranylgeranyl diphosphate(3-) + isopentenyl diphosphate => all-trans-pentaprenyl diphosphate(3-) + diphosphate(3-)  (cytosol)

738. (2.5.1.-) 0 0 0 0 0
   2-trans,6-trans-farnesyl diphosphate(3-) + H2O + 2 H+ + ferroheme b => heme O + diphosphate(3-)  (cytosol)

739. Isopentenyl-diphosphate delta3-delta2-isomerase (5.3.3.2)
   isopentenyl diphosphate <=> dimethylallyl diphosphate  (cytosol)
   Genes: KAG2019473.1

740. (S)-3-hydroxy-3-methylglutaryl-CoA acetoacetate-lyase (acetyl-CoA-forming) (4.1.3.4)
   (S)-3-hydroxy-3-methylglutaryl-CoA => acetoacetate + acetyl-CoA(4-)  (cytosol)
   Genes: KAG2010709.1 or KAG2025256.1

741. L-Arginine amidinohydrolase (3.5.3.1)
   L-argininium + H2O => L-ornithinium(1+) + Urea  (cytosol)
   Genes: KAG2017003.1

742. Urea amidohydrolase (3.5.1.5)
   H2O + 2 H+ + Urea => CO2 + 2 ammonium  (cytosol)
   Genes: KAG2014466.1

743. 3'-phospho-5'-adenylyl sulfate 3'-phosphohydrolase (3.1.3.7)
   H2O + 3'-phosphonato-5'-adenylyl sulfate(4-) => 5'-adenylyl sulfate(2-) + phosphate  (cytosol)
   Genes: KAG2025892.1

744. APS:ATP adenylyltransferase (2.7.7.53)
   5'-adenylyl sulfate(2-) + ATP(4-) => P(1),P(4)-bis(5'-adenosyl) tetraphosphate(4-) + sulfate  (cytosol)
   Genes: KAG2028034.1 or KAG2014516.1

745. ADP:ATP adenylyltransferase (2.7.7.53)
   P(1),P(4)-bis(5'-adenosyl) tetraphosphate(4-) + phosphate => ADP(3-) + ATP(4-) + H+  (cytosol)
   Genes: KAG2028034.1 or KAG2014516.1

746. ATP:N-ribosylnicotinamide 5'-phosphotransferase (2.7.1.22)
   ATP(4-) + N-ribosylnicotinamide => ADP(3-) + H+ + NMN(-)  (cytosol)
   Genes: KAG2021649.1

747. ATP:uridine 5'-phosphotransferase (2.7.1.48)
   ATP(4-) + uridine => ADP(3-) + H+ + UMP(2-)  (cytosol)
   Genes: KAG2024984.1

748. ATP:polyphosphate phosphotransferase (2.7.4.1)
   ATP(4-) + H2O => ADP(3-) + 2 H+ + polyphosphate  (cytosol)
   Genes: KAG2016719.1

749. polyphosphate polyphosphohydrolase (3.6.1.10), EC 3.6.1.-, 3.6.1.11
   H2O + polyphosphate => H+ + phosphate  (cytosol)
   Genes: KAG2009220.1

750. ATP:thiamine-diphosphate phosphotransferase (2.7.4.15|2.7.6.2)
   ATP(4-) + thiamine(+) diphosphate(3-) => ADP(3-) + thiamine(+) triphosphate(4-)  (cytosol)
   Genes: KAG2021935.1 or KAG2025618.1

751. ATP:1D-myo-inositol-hexakisphosphate 5-phosphotransferase (2.7.4.21)
   ATP(4-) + myo-inositol hexakisphosphate(12-) => ADP(3-) + 5-diphospho-1D-myo-inositol pentakisphosphate  (cytosol)
   Genes: KAG2025377.1

752. multiple inositol-polyphosphate phosphatase (3.1.3.62|3.1.3.26)
   H2O + 5-diphospho-1D-myo-inositol pentakisphosphate => H+ + myo-inositol hexakisphosphate(12-) + phosphate  (cytosol)
   Genes: KAG2019157.1

753. multiple inositol-polyphosphate phosphatase (3.1.3.62|3.1.3.26)
   H2O + myo-inositol hexakisphosphate(12-) => 1D-myo-Inositol 1,3,4,5,6-pentakisphosphate + phosphate  (cytosol)
   Genes: KAG2019157.1

754. 5-Diphosphoinositol pentakisphosphate diphosphohydrolase(2.7.4.21|2.7.4.24|3.6.1.52|3.6.1.60)
   ATP(4-) + 1D-myo-Inositol 1,3,4,5,6-pentakisphosphate => ADP(3-) + H+ + myo-inositol hexakisphosphate(12-)  (cytosol)
   Genes: KAG2012345.1

755. ATP:1D-myo-inositol 1-diphosphate 2.3.4.5.6-pentakisphosphate 5-phosphotransferase (2.7.4.21)
   ATP(4-) + H+ + 1-diphospho-1D-myo-inositol 2,3,4,5,6-pentakisphosphate(13-) => ADP(3-) + 1,5-bis(diphospho)-1D-myo-inositol 2,3,4,6-tetrakisphosphate(13-)  (cytosol)
   Genes: KAG2025377.1

756. (3.6.1.52)
   H2O + 1,5-bis(diphospho)-1D-myo-inositol 2,3,4,6-tetrakisphosphate(13-) => 2 H+ + phosphate + 1-diphospho-1D-myo-inositol 2,3,4,5,6-pentakisphosphate(13-)  (cytosol)
   Genes: KAG2012345.1

757. ATP:dAMP phosphotransferase (2.7.4.3|2.7.4.11)
   ATP(4-) + dAMP(2-) => ADP(3-) + dADP(3-)  (cytosol)
   Genes: KAG2027794.1 or KAG2028186.1

758. ATP:thiamine diphosphotransferase (2.7.6.2)
   ATP(4-) + thiamine(1+) => AMP(2-) + H+ + thiamine(+) diphosphate(3-)  (cytosol)
   Genes: KAG2021935.1 or KAG2025618.1

759. ATP diphosphate-lyase (cyclizing; 3'.5'-cyclic-AMP-forming) (4.6.1.1)
   ATP(4-) => 3',5'-cyclic AMP(1-) + diphosphate(3-)  (cytosol)
   Genes: KAG2025836.1

760. adenosine 3'.5'-phosphate 5'-nucleotidohydrolase (3.1.4.17|3.1.4.53)
   3',5'-cyclic AMP(1-) + H2O => AMP(2-) + H+  (cytosol)
   Genes: KAG2027972.1

761. ATP:D-glucosamine 6-phosphotransferase (2.7.1.1|2.7.1.8)
   ATP(4-) + D-glucosamine(1+) => ADP(3-) + alpha-D-glucosamine 6-phosphate + H+  (cytosol)
   Genes: KAG2014689.1

762. ATP:pyridoxal 5'-phosphotransferase (2.7.1.35)
   ATP(4-) + pyridoxal => ADP(3-) + H+ + pyridoxal 5'-phosphate(2-)  (cytosol)
   Genes: KAG2027772.1

763. ATP:pyridoxine 5'-phosphotransferase (2.7.1.35)
   ATP(4-) + pyridoxine => ADP(3-) + H+ + pyridoxine 5'-phosphate(2-)  (cytosol)
   Genes: KAG2027772.1

764. Pyridoxine 5-phosphate:oxygen oxidoreductase (1.4.3.5)
   dioxygen + pyridoxine 5'-phosphate(2-) => hydrogen peroxide + pyridoxal 5'-phosphate(2-)  (cytosol)
   Genes: KAG2005163.1

765. (3.6.1.17|3.6.1.40.5)
   P(1),P(4)-bis(5'-adenosyl) tetraphosphate(4-) + H2O => AMP(2-) + ATP(4-) + 2 H+  (cytosol)
   Genes: KAG2024317.1

766. P1.P4-bis(5'-adenosyl)-tetraphosphate nucleotidebisphosphohydrolase (3.6.1.41), EC 3.6.1.29
   P(1),P(4)-bis(5'-adenosyl) tetraphosphate(4-) + H2O => 2 ADP(3-) + 2 H+  (cytosol)
   Genes: KAG2026463.1

767. UDP-N-acetyl-D-glucosamine:chitin 4-beta-N-acetylglucosaminyl-transferase (2.4.1.16)
   UDP-N-acetyl-alpha-D-glucosamine(2-) => Chitin monomer + H+ + UDP(3-)  (cytosol)
   Genes: KAG2007780.1

768. chitinase (3.2.1.14)
   Chitin monomer + H2O => N-acetyl-D-glucosamine  (cytosol)
   Genes: KAG2027031.1

769. Chitin amidohydrolase (3.5.1.41)
   Chitin monomer + H2O => acetate + chitosan + H+  (cytosol)
   Genes: KAG2019504.1

770. (3.2.1.132)
   chitosan + H2O => 2-dehydro-D-gluconate + H+  (cytosol)
   Genes: KAG2019218.1 or KAG2016893.1

771. artificial
   4.9208 Chitin monomer => chitin 1 g  (cytosol)

772. beta-ketoacyl synthetase (2.3.1.41), EC 2.3.1.85, 2.3.1.86, 2.3.1.179, 2.3.1.-
   palmitoyl-[acp] + malonyl-[acp] => 3-oxo-stearoyl-[acp] + holo-[acp] + CO2 + H+  (cytosol)
   Genes: KAG2012406.1

773. Tetradecanoyl-[acyl-carrier protein]:malonyl-[acyl-carrier-protein] C-acyltransferase (decarboxylating) (2.3.1.86), EC 2.3.1.41, 2.3.1.85, 2.3.1.179, 2.3.1.-
   H+ + malonyl-[acp] + tetradecanoyl-[acp] => 3-oxo-hexadecanoyl-[acp] + holo-[acp] + CO2  (cytosol)
   Genes: KAG2012406.1

774. 3-dehydroshikimate hydro-lyase (4.2.1.118)
   3-dehydroshikimate => 3,4-dihydroxybenzoate + H2O  (cytosol)
   Genes: KAG2027585.1

775. (1.13.11.-|1.14.13.64) 0 0 0 0 0 0 0 0 0 0 0 0 0 0 0
   3,4-dihydroxybenzoate + 2 H+ + NADPH(4-) + dioxygen => benzene-1,2,4-triol + CO2 + H2O + NADP(3-)  (cytosol)

776. (1.1.1.381)
   L-2-amino-3-oxobutanoic acid zwitterion => ammonioacetone + CO2  (cytosol)
   Genes: KAG2025605.1

777. aminoacetone:oxygen oxidoreductase(deaminating) (1.4.3.4)
   ammonioacetone + H2O + H+ + dioxygen => hydrogen peroxide + methylglyoxal + ammonium  (cytosol)
   Genes: KAG2007668.1

778. N-Ribosylnicotinamide:orthophosphate ribosyltransferase (2.4.2.1)
   phosphate + N-ribosylnicotinamide <=> H+ + nicotinamide + alpha-D-ribose 1-phosphate(2-)  (cytosol)
   Genes: KAG2025922.1

779. Nicotinamide amidohydrolase (3.5.1.19)
   H2O + nicotinamide => nicotinate + ammonium  (cytosol)
   Genes: KAG2001312.1

780. ITP:uridine 5'-phosphotransferase (2.7.1.48)
   ITP(4-) + uridine => H+ + IDP(3-) + UMP(2-)  (cytosol)
   Genes: KAG2024984.1

781. ITP phosphohydrolase (3.6.1.5)
   H2O + ITP(4-) => H+ + IDP(3-) + phosphate  (cytosol)
   Genes: KAG2025597.1

782. ITP:D-glucosamine 6-phosphotransferase (2.7.1.1)
   D-glucosamine(1+) + ITP(4-) => alpha-D-glucosamine 6-phosphate + H+ + IDP(3-)  (cytosol)
   Genes: KAG2014689.1

783. dTTP:uridine 5'-phosphotransferase (2.7.1.48)
   dTTP(4-) + uridine => dTDP(3-) + H+ + UMP(2-)  (cytosol)
   Genes: KAG2024984.1

784. dTTP nucleotidohydrolase (3.6.1.5)
   dTTP(4-) + H2O => dTDP(3-) + H+ + phosphate  (cytosol)
   Genes: KAG2025597.1

785. thiamin monophosphate phosphohydrolase (3.1.3.1|3.1.3.2|3.1.3.100)
   H2O + thiamine(+) monophosphate(2-) => phosphate + thiamine(1+)  (cytosol)
   Genes: KAG2005175.1 or KAG2025887.1

786. L-serine hydro-lyase (4.3.1.17)
   L-serine zwitterion <=> dehydroalanine + H2O  (cytosol)

787. triacylglycerol acylhydrolase (3.1.1.3)
   H2O + triglyceride => 1,2-diacyl-sn-glycerol + fatty acid  (cytosol)
   Genes: KAG2022206.1

788. acyl-CoA:2-acylglycerol O-acyltransferase (2.3.1.22)
   2-monoglyceride + acyl-CoA + 2 H+ => 1,2-diacyl-sn-glycerol + coenzyme A(4-)  (cytosol)
   Genes: KAG2027472.1

789. (2.3.1.-) 0 0 0 0 0
   acyl-CoA + 2-monolysocardiolipin => cardiolipin(2-) + coenzyme A(4-)  (cytosol)

790. (3.1.1.-) 0 0 0 0 0
   cardiolipin(2-) + H2O + 2 H+ => fatty acid + 2-monolysocardiolipin  (cytosol)

791. O-phospho-L-serine phosphohydrolase (3.1.3.3)
   H2O + O-phosphonato-L-serine => phosphate + L-serine zwitterion  (cytosol)
   Genes: KAG2001006.1

792. L-serine ammonia-lyase (4.3.1.17|4.3.1.19)
   L-serine zwitterion => ammonium + pyruvate  (cytosol)
   Genes: KAG2024605.1

793. (3.6.1.5)
   dATP(4-) + 2 H2O => dAMP(2-) + 2 H+ + 2 diphosphate(3-)  (cytosol)
   Genes: KAG2025597.1

794. adenylate kinase (2.7.4.3)
   dAMP(2-) + dATP(4-) => 2 dADP(3-)  (cytosol)
   Genes: KAG2027794.1 or KAG2028186.1

795. dATP:uridine 5'-phosphotransferase (2.7.1.48)
   dATP(4-) + uridine => dADP(3-) + H+ + UMP(2-)  (cytosol)
   Genes: KAG2024984.1

796. dATP:D-glucosamine 6-phosphotransferase (2.7.1.1)
   dATP(4-) + D-glucosamine(1+) => dADP(3-) + alpha-D-glucosamine 6-phosphate + H+  (cytosol)
   Genes: KAG2014689.1

797. Phosphocholine phosphohydrolase (3.1.3.75)
   choline phosphate(1-) + H2O => choline + phosphate  (cytosol)
   Genes: KAG2007661.1 or KAG2024843.1

798. (S)-lactate:oxygen 2-oxidoreductase (decarboxylating) (1.13.12.4)
   (S)-lactate + dioxygen => acetate + CO2 + H2O  (cytosol)
   Genes: KAG2001759.1

799. Coproporphyrinogen:oxygen oxidoreductase(decarboxylating) (1.3.3.3)
   coproporphyrinogen III(4-) + 2 H+ + dioxygen => 2 CO2 + 2 H2O + protoporphyrinogen(2-)  (cytosol)
   Genes: KAG2027260.1

800. protoporphyrinogen-IX:oxygen oxidoreductase (1.3.3.4)_1_1_1_1_1_0_0_0_0_0_0_0_0_0_0_0_0_0_0_0_0_0_0_0_0
   3 dioxygen + protoporphyrinogen(2-) => 3 hydrogen peroxide + protoporphyrin(2-)  (cytosol)
   Genes: KAG2025875.1

801. protoheme ferro-lyase (protoporphyrin-forming) (4.99.1.1)_1_1_1_1_1_0_0_0_0_0_0_0_0_0_0_0_0_0_0_0_0_0_0_0_0
   iron(2+) + protoporphyrin(2-) => 2 H+ + ferroheme b  (cytosol)
   Genes: KAG2024942.1

802. primary-amine oxidase (1.4.3.21)
   trimethylenediaminium(2+) + H2O + dioxygen => 3-aminopropanal + hydrogen peroxide + H+ + ammonium  (cytosol)
   Genes: KAG2026042.1

803. hydrogen-peroxide:hydrogen-peroxide oxidoreductase (1.11.1.6|1.11.1.21)
   2 hydrogen peroxide => 2 H2O + dioxygen  (peroxisome)
   Genes: KAG2026045.1

804. acyl-CoA oxidase (1.3.3.6)
   (9Z,12Z,15Z)-alpha-linolenoyl-CoA + dioxygen => (2E,9Z,12Z,15Z)-alpha-linolenoyl-CoA + hydrogen peroxide  (peroxisome)
   Genes: KAG2021938.1 or KAG2009325.1

805. enoyl-CoA hydratase (4.2.1.17|4.2.1.74), EC 1.1.1.35, 2.3.1.16
   (2E,9Z,12Z,15Z)-alpha-linolenoyl-CoA + H2O + 2 H+ => (R)-3-hydroxy-(9Z,12Z,15Z)-alpha-Linolenoyl-CoA  (peroxisome)
   Genes: KAG2004059.1

806. 3-hydroxyacyl-CoA dehydrogenase (1.1.1.35|1.1.1.211), EC 2.3.1.16
   (R)-3-hydroxy-(9Z,12Z,15Z)-alpha-Linolenoyl-CoA + NAD(1-) => 3-oxo-(9Z,12Z,15Z)-alpha-Linolenoyl-CoA + H+ + NADH(2-)  (peroxisome)
   Genes: KAG2014702.1

807. 3-ketoacyl-CoA thiolase (2.3.1.16)
   3-oxo-(9Z,12Z,15Z)-alpha-Linolenoyl-CoA + coenzyme A(4-) => (7Z,10Z,13Z)-hexadecatrienoyl-CoA + acetyl-CoA(4-)  (peroxisome)
   Genes: KAG2014702.1

808. acyl-CoA oxidase (1.3.3.6)
   (7Z,10Z,13Z)-hexadecatrienoyl-CoA + dioxygen => (2E,7Z,10Z,13Z)-hexadecatetraenoyl-CoA + hydrogen peroxide + 2 H+  (peroxisome)
   Genes: KAG2021938.1 or KAG2009325.1

809. enoyl-CoA hydratase (4.2.1.17|4.2.1.74), EC 1.1.1.35, 2.3.1.16
   (2E,7Z,10Z,13Z)-hexadecatetraenoyl-CoA + H2O => (R)-3-hydroxy-(7Z,10Z,13Z)-hexadecatrienoyl-CoA  (peroxisome)
   Genes: KAG2004059.1

810. 3-hydroxyacyl-CoA dehydrogenase (1.1.1.35|1.1.1.211), EC 2.3.1.16
   (R)-3-hydroxy-(7Z,10Z,13Z)-hexadecatrienoyl-CoA + NAD(1-) => 3-oxo-(7Z,10Z,13Z)-hexadecatrienoyl-CoA + H+ + NADH(2-)  (peroxisome)
   Genes: KAG2014702.1

811. 3-ketoacyl-CoA thiolase (2.3.1.16)
   3-oxo-(7Z,10Z,13Z)-hexadecatrienoyl-CoA + coenzyme A(4-) => (5Z,8Z,11Z)-tetradecatrienoyl-CoA + acetyl-CoA(4-)  (peroxisome)
   Genes: KAG2014702.1

812. acyl-CoA oxidase (1.3.3.6)
   (5Z,8Z,11Z)-tetradecatrienoyl-CoA + dioxygen => (2E,5Z,8Z,11Z)-tetradecatetraenoyl-CoA + hydrogen peroxide + 2 H+  (peroxisome)
   Genes: KAG2021938.1 or KAG2009325.1

813. enoyl-CoA hydratase (4.2.1.17|4.2.1.74), EC 1.1.1.35, 2.3.1.16
   (2E,5Z,8Z,11Z)-tetradecatetraenoyl-CoA + H2O => (R)-3-hydroxy-(5Z,8Z,11Z)-tetradecatrienoyl-CoA  (peroxisome)
   Genes: KAG2004059.1

814. 3-hydroxyacyl-CoA dehydrogenase (1.1.1.35|1.1.1.211), EC 2.3.1.16
   (R)-3-hydroxy-(5Z,8Z,11Z)-tetradecatrienoyl-CoA + NAD(1-) => 3-oxo-(5Z,8Z,11Z)-tetradecatrienoyl-CoA + NADH(2-)  (peroxisome)
   Genes: KAG2014702.1

815. 3-ketoacyl-CoA thiolase (2.3.1.16)
   3-oxo-(5Z,8Z,11Z)-tetradecatrienoyl-CoA + coenzyme A(4-) => (3Z,6Z,9Z)-dodecatrienoyl-CoA + acetyl-CoA(4-)  (peroxisome)
   Genes: KAG2014702.1

816. Delta3-Delta2-enoyl-CoA isomerase (5.3.3.8)
   (3Z,6Z,9Z)-dodecatrienoyl-CoA <=> (2E,6Z,9Z)-dodecatrienoyl-CoA  (peroxisome)
   Genes: KAG2005269.1 or KAG2026044.1

817. enoyl-CoA hydratase (4.2.1.17|4.2.1.74), EC 1.1.1.35, 2.3.1.16
   (2E,6Z,9Z)-dodecatrienoyl-CoA + H2O => (R)-3-hydroxy-(6Z,9Z)-dodecadienoyl-CoA  (peroxisome)
   Genes: KAG2004059.1

818. 3-hydroxyacyl-CoA dehydrogenase (1.1.1.35|1.1.1.211), EC 2.3.1.16
   (R)-3-hydroxy-(6Z,9Z)-dodecadienoyl-CoA + H+ + NAD(1-) => 3-oxo-(6Z,9Z)-dodecadienoyl-CoA + NADH(2-)  (peroxisome)
   Genes: KAG2014702.1

819. 3-ketoacyl-CoA thiolase (2.3.1.16)
   3-oxo-(6Z,9Z)-dodecadienoyl-CoA + coenzyme A(4-) => (4Z,7Z)-decadienoyl-CoA + acetyl-CoA(4-)  (peroxisome)
   Genes: KAG2014702.1

820. acyl-CoA oxidase (1.3.3.6)
   (4Z,7Z)-decadienoyl-CoA + dioxygen => (2E,4Z,7Z)-decatrienoyl-CoA + hydrogen peroxide + 2 H+  (peroxisome)
   Genes: KAG2021938.1 or KAG2009325.1

821. 2.4-dienoyl-CoA reductase (NADPH) (1.3.1.34)
   (2E,4Z,7Z)-decatrienoyl-CoA + H+ + NADPH(4-) => (3E,7Z)-decadienoyl-CoA + NADP(3-)  (peroxisome)
   Genes: KAG2016759.1

822. Delta3-Delta2-enoyl-CoA isomerase (5.3.3.8)
   (3E,7Z)-decadienoyl-CoA <=> (2E,7Z)-decadienoyl-CoA  (peroxisome)
   Genes: KAG2005269.1 or KAG2026044.1

823. enoyl-CoA hydratase (4.2.1.17|4.2.1.74), EC 1.1.1.35, 2.3.1.16
   (2E,7Z)-decadienoyl-CoA + H2O => (R)-3-hydroxy-(7Z)-decenoyl-CoA  (peroxisome)
   Genes: KAG2004059.1

824. 3-hydroxyacyl-CoA dehydrogenase (1.1.1.35|1.1.1.211), EC 2.3.1.16
   (R)-3-hydroxy-(7Z)-decenoyl-CoA + NAD(1-) => 3-oxo-(7Z)-decenoyl-CoA + H+ + NADH(2-)  (peroxisome)
   Genes: KAG2014702.1

825. 3-ketoacyl-CoA thiolase (2.3.1.16)
   3-oxo-(7Z)-decenoyl-CoA + coenzyme A(4-) => (5Z)-octenoyl-CoA + acetyl-CoA(4-) + 2 H+  (peroxisome)
   Genes: KAG2014702.1

826. acyl-CoA oxidase (1.3.3.6)
   (5Z)-octenoyl-CoA + dioxygen => (2E,5Z)-octadienoyl-CoA + hydrogen peroxide  (peroxisome)
   Genes: KAG2021938.1 or KAG2009325.1

827. enoyl-CoA hydratase (4.2.1.17|4.2.1.74), EC 1.1.1.35, 2.3.1.16
   (2E,5Z)-octadienoyl-CoA + H2O + 2 H+ => (R)-3-hydroxy-(5Z)-octenoyl-CoA  (peroxisome)
   Genes: KAG2004059.1

828. 3-hydroxyacyl-CoA dehydrogenase (1.1.1.35|1.1.1.211), EC 2.3.1.16
   (R)-3-hydroxy-(5Z)-octenoyl-CoA + NAD(1-) => 3-oxo-(5Z)-octenoyl-CoA + 3 H+ + NADH(2-)  (peroxisome)
   Genes: KAG2014702.1

829. 3-ketoacyl-CoA thiolase (2.3.1.16)
   3-oxo-(5Z)-octenoyl-CoA + coenzyme A(4-) => (3Z)-hexenoyl-CoA + acetyl-CoA(4-)  (peroxisome)
   Genes: KAG2014702.1

830. Delta3-Delta2-enoyl-CoA isomerase (5.3.3.8)
   (3Z)-hexenoyl-CoA <=> (2E)-hexenoyl-CoA  (peroxisome)
   Genes: KAG2005269.1 or KAG2026044.1

831. enoyl-CoA hydratase (4.2.1.17|4.2.1.74), EC 1.1.1.35, 2.3.1.16
   (2E)-hexenoyl-CoA + H2O => (R)-3-hydroxy-hexanoyl-CoA  (peroxisome)
   Genes: KAG2004059.1

832. 3-hydroxyacyl-CoA dehydrogenase (1.1.1.35|1.1.1.211), EC 2.3.1.16
   (R)-3-hydroxy-hexanoyl-CoA + NAD(1-) => 3-oxo-hexanoyl-CoA + H+ + NADH(2-)  (peroxisome)
   Genes: KAG2014702.1

833. 3-ketoacyl-CoA thiolase (2.3.1.16)
   3-oxo-hexanoyl-CoA + coenzyme A(4-) => acetyl-CoA(4-) + butyryl-CoA(4-)  (peroxisome)
   Genes: KAG2014702.1

834. acetyl-CoA:acetyl-CoA C-acetyltransferase (2.3.1.9)
   2 acetyl-CoA(4-) <=> acetoacetyl-CoA(4-) + coenzyme A(4-)  (peroxisome)
   Genes: KAG2019397.1

835. 3-ketoacyl-CoA thiolase (2.3.1.16)
   3-oxo-(5Z)-dodecenoyl-CoA + coenzyme A(4-) => (3Z)-decenoyl-CoA + acetyl-CoA(4-)  (peroxisome)
   Genes: KAG2014702.1

836. Delta3-Delta2-enoyl-CoA isomerase (5.3.3.8)
   (3Z)-decenoyl-CoA <=> (2E)-decenoyl-CoA  (peroxisome)
   Genes: KAG2005269.1 or KAG2026044.1

837. enoyl-CoA hydratase (4.2.1.17|4.2.1.74), EC 1.1.1.35, 2.3.1.16
   (2E)-decenoyl-CoA + H2O => (R)-3-hydroxy-decanoyl-CoA  (peroxisome)
   Genes: KAG2004059.1

838. 3-hydroxyacyl-CoA dehydrogenase (1.1.1.35|1.1.1.211), EC 2.3.1.16
   (R)-3-hydroxy-decanoyl-CoA + NAD(1-) => 3-oxo-decanoyl-CoA + H+ + NADH(2-)  (peroxisome)
   Genes: KAG2014702.1

839. 3-ketoacyl-CoA thiolase (2.3.1.16)
   3-oxo-decanoyl-CoA + coenzyme A(4-) => acetyl-CoA(4-) + octanoyl-CoA(4-)  (peroxisome)
   Genes: KAG2014702.1

840. acetyl-CoA:glyoxylate C-acetyltransferase (thioester-hydrolysing. carboxymethyl-forming);L-Malate glyoxylate-lyase (CoA-acetylating) (2.3.3.9)
   acetyl-CoA(4-) + glyoxylate + H2O => coenzyme A(4-) + H+ + (S)-malate  (peroxisome)
   Genes: KAG2026081.1

841. 3-ketoacyl-CoA thiolase (2.3.1.16)
   3-oxo-(8Z,11Z)-tetradecadienoyl-CoA + coenzyme A(4-) => (6Z,9Z)-dodecadienoyl-CoA + acetyl-CoA(4-) + 2 H+  (peroxisome)
   Genes: KAG2014702.1

842. acyl-CoA oxidase (1.3.3.6)
   (6Z,9Z)-dodecadienoyl-CoA + 2 H+ + dioxygen => (2E,6Z,9Z)-dodecatrienoyl-CoA + hydrogen peroxide  (peroxisome)
   Genes: KAG2021938.1 or KAG2009325.1

843. 3-ketoacyl-CoA thiolase (2.3.1.16)
   3-oxo-(9Z,12Z)-Linoleoyl-CoA + coenzyme A(4-) => (7Z,10Z)-hexadecadienoyl-CoA + acetyl-CoA(4-)  (peroxisome)
   Genes: KAG2014702.1

844. acyl-CoA oxidase (1.3.3.6)
   (7Z,10Z)-hexadecadienoyl-CoA + dioxygen => (2E,7Z,10Z)-hexadecatrienoyl-CoA + hydrogen peroxide + 2 H+  (peroxisome)
   Genes: KAG2021938.1 or KAG2009325.1

845. enoyl-CoA hydratase (4.2.1.17|4.2.1.74), EC 1.1.1.35, 2.3.1.16
   (2E,7Z,10Z)-hexadecatrienoyl-CoA + H2O => (R)-3-hydroxy-(7Z,10Z)-hexadecadienoyl-CoA  (peroxisome)
   Genes: KAG2004059.1

846. 3-hydroxyacyl-CoA dehydrogenase (1.1.1.35|1.1.1.211), EC 2.3.1.16
   (R)-3-hydroxy-(7Z,10Z)-hexadecadienoyl-CoA + NAD(1-) => 3-oxo-(7Z,10Z)-hexadecadienoyl-CoA + H+ + NADH(2-)  (peroxisome)
   Genes: KAG2014702.1

847. 3-ketoacyl-CoA thiolase (2.3.1.16)
   3-oxo-(7Z,10Z)-hexadecadienoyl-CoA + coenzyme A(4-) => (5Z,8Z)-tetradecadienoyl-CoA + acetyl-CoA(4-)  (peroxisome)
   Genes: KAG2014702.1

848. acyl-CoA oxidase (1.3.3.6)
   (5Z,8Z)-tetradecadienoyl-CoA + dioxygen => (2E,5Z,8Z)-tetradecatrienoyl-CoA + hydrogen peroxide + 2 H+  (peroxisome)
   Genes: KAG2021938.1 or KAG2009325.1

849. enoyl-CoA hydratase (4.2.1.17|4.2.1.74), EC 1.1.1.35, 2.3.1.16
   (2E,5Z,8Z)-tetradecatrienoyl-CoA + H2O => (R)-3-hydroxy-(5Z,8Z)-tetradecadienoyl-CoA  (peroxisome)
   Genes: KAG2004059.1

850. 3-hydroxyacyl-CoA dehydrogenase (1.1.1.35|1.1.1.211), EC 2.3.1.16
   (R)-3-hydroxy-(5Z,8Z)-tetradecadienoyl-CoA + NAD(1-) => 3-oxo-(5Z,8Z)-tetradecadienoyl-CoA + H+ + NADH(2-)  (peroxisome)
   Genes: KAG2014702.1

851. 3-ketoacyl-CoA thiolase (2.3.1.16)
   3-oxo-(5Z,8Z)-tetradecadienoyl-CoA + coenzyme A(4-) + 2 H+ => (3Z,6Z)-dodecadienoyl-CoA + acetyl-CoA(4-)  (peroxisome)
   Genes: KAG2014702.1

852. Delta3-Delta2-enoyl-CoA isomerase (5.3.3.8)
   (3Z,6Z)-dodecadienoyl-CoA <=> (2E,6Z)-dodecadienoyl-CoA  (peroxisome)
   Genes: KAG2005269.1 or KAG2026044.1

853. enoyl-CoA hydratase (4.2.1.17|4.2.1.74), EC 1.1.1.35, 2.3.1.16
   (2E,6Z)-dodecadienoyl-CoA + H2O => (R)-3-hydroxy-(6Z)-dodecenoyl-CoA  (peroxisome)
   Genes: KAG2004059.1

854. 3-hydroxyacyl-CoA dehydrogenase (1.1.1.35|1.1.1.211), EC 2.3.1.16
   (R)-3-hydroxy-(6Z)-dodecenoyl-CoA + NAD(1-) => 3-oxo-(6Z)-dodecenoyl-CoA + H+ + NADH(2-)  (peroxisome)
   Genes: KAG2014702.1

855. 3-ketoacyl-CoA thiolase (2.3.1.16)
   3-oxo-(6Z)-dodecenoyl-CoA + coenzyme A(4-) => (4Z)-decenoyl-CoA + acetyl-CoA(4-)  (peroxisome)
   Genes: KAG2014702.1

856. acyl-CoA oxidase (1.3.3.6)
   (4Z)-decenoyl-CoA + dioxygen => (2E,4Z)-decadienoyl-CoA + hydrogen peroxide  (peroxisome)
   Genes: KAG2021938.1 or KAG2009325.1

857. 2.4-dienoyl-CoA reductase (NADPH) (1.3.1.34)
   (2E,4Z)-decadienoyl-CoA + H+ + NADPH(4-) => (3E)-decenoyl-CoA + NADP(3-)  (peroxisome)
   Genes: KAG2016759.1

858. Delta3-Delta2-enoyl-CoA isomerase (5.3.3.8)
   (3E)-decenoyl-CoA <=> (2E)-decenoyl-CoA  (peroxisome)
   Genes: KAG2005269.1 or KAG2026044.1

859. (S)-Malate:NADP+ oxidoreductase(oxaloacetate-decarboxylating) (1.1.1.40)
   (S)-malate + NADP(3-) => CO2 + NADPH(4-) + pyruvate  (peroxisome)
   Genes: KAG2006617.1

860. 2.4-dienoyl-CoA reductase (NADPH) (1.3.1.34)
   (2E,4Z,8Z)-tetradecatrienoyl-CoA + H+ + NADPH(4-) => (3E,8Z)-tetradecadienoyl-CoA + NADP(3-)  (peroxisome)
   Genes: KAG2016759.1

861. Delta3-Delta2-enoyl-CoA isomerase (5.3.3.8)
   (3E,8Z)-tetradecadienoyl-CoA <=> (2E,8Z)-tetradecadienoyl-CoA  (peroxisome)
   Genes: KAG2005269.1 or KAG2026044.1

862. enoyl-CoA hydratase (4.2.1.17|4.2.1.74), EC 1.1.1.35, 2.3.1.16
   (2E,8Z)-tetradecadienoyl-CoA + H2O => (R)-3-hydroxy-(8Z)-tetradecenoyl-CoA  (peroxisome)
   Genes: KAG2004059.1

863. 3-hydroxyacyl-CoA dehydrogenase (1.1.1.35|1.1.1.211), EC 2.3.1.16
   (R)-3-hydroxy-(8Z)-tetradecenoyl-CoA + NAD(1-) => 3-oxo-(8Z)-tetradecenoyl-CoA + H+ + NADH(2-)  (peroxisome)
   Genes: KAG2014702.1

864. 3-ketoacyl-CoA thiolase (2.3.1.16)
   3-oxo-(8Z)-tetradecenoyl-CoA + coenzyme A(4-) => (6Z)-dodecenoyl-CoA + acetyl-CoA(4-)  (peroxisome)
   Genes: KAG2014702.1

865. acyl-CoA oxidase (1.3.3.6)
   (6Z)-dodecenoyl-CoA + 2 H+ + dioxygen => (2E,6Z)-dodecadienoyl-CoA + hydrogen peroxide  (peroxisome)
   Genes: KAG2021938.1 or KAG2009325.1

866. (R)-Lactate:NAD+ oxidoreductase (1.1.1.28)
   H+ + NADH(2-) + pyruvate => (R)-lactate + NAD(1-)  (peroxisome)
   Genes: KAG2010793.1

867. (S)-3-Hydroxybutanoyl-CoA:NAD+ oxidoreductase (1.1.1.35), EC 1.1.1.211, 2.3.1.16
   (R)-3-hydroxy-butanoyl-CoA + NAD(1-) => acetoacetyl-CoA(4-) + H+ + NADH(2-)  (peroxisome)
   Genes: KAG2014702.1

868. L-quinate:NAD+ 3-oxidoreductase (1.1.1.24|1.1.1.282)
   NAD(1-) + (-)-quinate <=> 3-dehydroquinate + H+ + NADH(2-)  (peroxisome)
   Genes: KAG2000933.1

869. L-quinate:NADP+ 3-oxidoreductase (1.1.1.282)
   3-dehydroquinate + H+ + NADPH(4-) => NADP(3-) + (-)-quinate  (peroxisome)
   Genes: KAG2000933.1

870. Acetaldehyde:NADP+ oxidoreductase(1.2.1.4|1.2.1.5|1.2.1.-)
   acetaldehyde + H2O + NADP(3-) => acetate + 2 H+ + NADPH(4-)  (peroxisome)
   Genes: KAG2010682.1 or KAG2026926.1 or KAG2019458.1 or KAG2007716.1

871. Acetate:CoA ligase (AMP-forming) (6.2.1.1)
   acetate + ATP(4-) + coenzyme A(4-) => acetyl-CoA(4-) + AMP(2-) + diphosphate(3-)  (peroxisome)
   Genes: KAG2027211.1

872. 2.4-dienoyl-CoA reductase (NADPH) (1.3.1.34)
   (2E,4Z)-dodecadienoyl-CoA + 3 H+ + NADPH(4-) => (3E)-dodecenoyl-CoA + NADP(3-)  (peroxisome)
   Genes: KAG2016759.1

873. 3-cis-Dodecenoyl-CoA delta3-cis-delta2-trans-isomerase (5.3.3.8)
   (3E)-dodecenoyl-CoA <=> (2E)-dodecenoyl-CoA  (peroxisome)
   Genes: KAG2005269.1 or KAG2026044.1

874. enoyl-CoA hydratase (4.2.1.17|4.2.1.74), EC 1.1.1.35, 2.3.1.16
   (2E)-dodecenoyl-CoA + H2O + 2 H+ => (R)-3-hydroxy-lauroyl-CoA  (peroxisome)
   Genes: KAG2004059.1

875. 3-hydroxyacyl-CoA dehydrogenase (1.1.1.35|1.1.1.211), EC 2.3.1.16
   (R)-3-hydroxy-lauroyl-CoA + NAD(1-) => 3-oxo-lauroyl-CoA + H+ + NADH(2-)  (peroxisome)
   Genes: KAG2014702.1

876. 3-ketoacyl-CoA thiolase (2.3.1.16)
   3-oxo-lauroyl-CoA + coenzyme A(4-) => acetyl-CoA(4-) + decanoyl-CoA  (peroxisome)
   Genes: KAG2014702.1

877. acyl-CoA oxidase (1.3.3.6)
   decanoyl-CoA + dioxygen => (2E)-decenoyl-CoA + hydrogen peroxide  (peroxisome)
   Genes: KAG2021938.1 or KAG2009325.1

878. methanol:NAD+ oxidoreductase (1.1.1.244)
   methanol + NAD(1-) <=> formaldehyde + H+ + NADH(2-)  (peroxisome)
   Genes: KAG2024260.1

879. Delta3-Delta2-enoyl-CoA isomerase (5.3.3.8)
   (3Z)-dodecenoyl-CoA <=> (2E)-dodecenoyl-CoA  (peroxisome)
   Genes: KAG2005269.1 or KAG2026044.1

880. 2.4-dienoyl-CoA reductase (NADPH) (1.3.1.34)
   (2E,4Z)-octadienoyl-CoA + H+ + NADPH(4-) => (3E)-octenoyl-CoA + NADP(3-)  (peroxisome)
   Genes: KAG2016759.1

881. Delta3-Delta2-enoyl-CoA isomerase (5.3.3.8)
   (3E)-octenoyl-CoA <=> (2E)-octenoyl-CoA  (peroxisome)
   Genes: KAG2005269.1 or KAG2026044.1

882. enoyl-CoA hydratase (4.2.1.17|4.2.1.74), EC 1.1.1.35, 2.3.1.16
   (2E)-octenoyl-CoA + H2O + 2 H+ => (R)-3-hydroxy-octanoyl-CoA  (peroxisome)
   Genes: KAG2004059.1

883. 3-hydroxyacyl-CoA dehydrogenase (1.1.1.35|1.1.1.211), EC 2.3.1.16
   (R)-3-hydroxy-octanoyl-CoA + NAD(1-) => 3-oxo-octanoyl-CoA + 3 H+ + NADH(2-)  (peroxisome)
   Genes: KAG2014702.1

884. 3-ketoacyl-CoA thiolase (2.3.1.16)
   3-oxo-octanoyl-CoA + coenzyme A(4-) => acetyl-CoA(4-) + hexanoyl-CoA(4-)  (peroxisome)
   Genes: KAG2014702.1

885. acyl-CoA oxidase (1.3.3.6)
   hexanoyl-CoA(4-) + dioxygen => (2E)-hexenoyl-CoA + hydrogen peroxide  (peroxisome)
   Genes: KAG2021938.1 or KAG2009325.1

886. Delta3-Delta2-enoyl-CoA isomerase (5.3.3.8)
   (3Z)-octenoyl-CoA <=> (2E)-octenoyl-CoA  (peroxisome)
   Genes: KAG2005269.1 or KAG2026044.1

887. 2.4-dienoyl-CoA reductase (NADPH) (1.3.1.34)
   (2E,4Z,8Z,11Z)-tetradecatetraenoyl-CoA + H+ + NADPH(4-) => (3E,8Z,11Z)-tetradecatrienoyl-CoA + NADP(3-)  (peroxisome)
   Genes: KAG2016759.1

888. Delta3-Delta2-enoyl-CoA isomerase (5.3.3.8)
   (3E,8Z,11Z)-tetradecatrienoyl-CoA <=> (2E,8Z,11Z)-tetradecatrienoyl-CoA  (peroxisome)
   Genes: KAG2005269.1 or KAG2026044.1

889. enoyl-CoA hydratase (4.2.1.17|4.2.1.74), EC 1.1.1.35, 2.3.1.16
   (2E,8Z,11Z)-tetradecatrienoyl-CoA + H2O => (R)-3-hydroxy-(8Z,11Z)-tetradecadienoyl-CoA  (peroxisome)
   Genes: KAG2004059.1

890. 3-hydroxyacyl-CoA dehydrogenase (1.1.1.35|1.1.1.211), EC 2.3.1.16
   (R)-3-hydroxy-(8Z,11Z)-tetradecadienoyl-CoA + H+ + NAD(1-) => 3-oxo-(8Z,11Z)-tetradecadienoyl-CoA + NADH(2-)  (peroxisome)
   Genes: KAG2014702.1

891. 2.4-dienoyl-CoA reductase (NADPH) (1.3.1.34)
   (2E,4Z)-tetradecadienoyl-CoA + H+ + NADPH(4-) => (3E)-tetradecenoyl-CoA + NADP(3-)  (peroxisome)
   Genes: KAG2016759.1

892. Delta3-Delta2-enoyl-CoA isomerase (5.3.3.8)
   (3E)-tetradecenoyl-CoA <=> (2E)-tetradecenoyl-CoA  (peroxisome)
   Genes: KAG2005269.1 or KAG2026044.1

893. enoyl-CoA hydratase (4.2.1.17|4.2.1.74), EC 1.1.1.35, 2.3.1.16
   (2E)-tetradecenoyl-CoA + H2O => (S)-3-hydroxytetradecanoyl-CoA  (peroxisome)
   Genes: KAG2004059.1

894. 3-hydroxyacyl-CoA dehydrogenase (1.1.1.35|1.1.1.211), EC 2.3.1.16
   (S)-3-hydroxytetradecanoyl-CoA + NAD(1-) => 3-oxo-tetradecanoyl-CoA + H+ + NADH(2-)  (peroxisome)
   Genes: KAG2014702.1

895. 3-ketoacyl-CoA thiolase (2.3.1.16)
   3-oxo-tetradecanoyl-CoA + coenzyme A(4-) + 2 H+ => acetyl-CoA(4-) + dodecanoyl-CoA  (peroxisome)
   Genes: KAG2014702.1

896. acyl-CoA oxidase (1.3.3.6)
   dodecanoyl-CoA + dioxygen => (2E)-dodecenoyl-CoA + hydrogen peroxide + 2 H+  (peroxisome)
   Genes: KAG2021938.1 or KAG2009325.1

897. alcohol dehydrogenase (1.1.1.-)_1_1_1_1_1_0_0_0_1_1_0_0_0_1_1_0_0_0_1_1_0_0_0_1_1
   veratraldehyde + H+ + NADPH(4-) => veratryl alcohol + NADP(3-)  (peroxisome)

898. (1.2.3.-) 1 1 1 1 1 0 0 0 1 1 0 0 0 1 1 0 0 0 1 1 0 0 0 1 1
   veratryl alcohol + dioxygen => veratraldehyde + hydrogen peroxide  (peroxisome)

899. 4-Hydroxyphenylacetaldehyde:NADP+ oxidoreductase (1.2.1.5)
   (4-hydroxyphenyl)acetate + 2 H+ + NADPH(4-) => (4-hydroxyphenyl)acetaldehyde + H2O + NADP(3-)  (peroxisome)
   Genes: KAG2010682.1 or KAG2026926.1 or KAG2019458.1 or KAG2007716.1

900. 4-Hydroxyphenylacetaldehyde:NAD+ oxidoreductase (1.2.1.5|1.2.1.29|1.2.1.53)
   (4-hydroxyphenyl)acetaldehyde + H2O + NAD(1-) => (4-hydroxyphenyl)acetate + 2 H+ + NADH(2-)  (peroxisome)
   Genes: KAG2010682.1 or KAG2026926.1 or KAG2019458.1 or KAG2007716.1

901. Aldehyde:NADP+ oxidoreductase (1.2.1.5)
   2 H+ + NADPH(4-) + phenylacetate => H2O + NADP(3-) + phenylacetaldehyde  (peroxisome)
   Genes: KAG2010682.1 or KAG2026926.1 or KAG2019458.1 or KAG2007716.1

902. Phenylacetaldehyde:NAD+ oxidoreductase (1.2.1.5|1.2.1.39)
   H2O + NAD(1-) + phenylacetaldehyde => 2 H+ + NADH(2-) + phenylacetate  (peroxisome)
   Genes: KAG2010682.1 or KAG2026926.1 or KAG2019458.1 or KAG2007716.1

903. 2.4-dienoyl-CoA reductase (NADPH) (1.3.1.34)
   (2E,4Z)-undecadienoyl-CoA + H+ + NADPH(4-) => (3E)-undecenoyl-CoA + NADP(3-)  (peroxisome)
   Genes: KAG2016759.1

904. Delta3-Delta2-enoyl-CoA isomerase (5.3.3.8)
   (3E)-undecenoyl-CoA <=> (2E)-undecenoyl-CoA  (peroxisome)
   Genes: KAG2005269.1 or KAG2026044.1

905. enoyl-CoA hydratase (4.2.1.17|4.2.1.74), EC 1.1.1.35, 2.3.1.16
   (2E)-undecenoyl-CoA + H2O => (R)-3-hydroxy-undecanoyl-CoA  (peroxisome)
   Genes: KAG2004059.1

906. 3-hydroxyacyl-CoA dehydrogenase (1.1.1.35|1.1.1.211), EC 2.3.1.16
   (R)-3-hydroxy-undecanoyl-CoA + NAD(1-) => 3-oxo-undecanoyl-CoA + H+ + NADH(2-)  (peroxisome)
   Genes: KAG2014702.1